Lysine biosynthesis - Phocaeicola dorei HS1_L_3_B_079
KEGG pathway bdh00300
Organism: Phocaeicola dorei HS1_L_3_B_079 (Prokaryotes > Bacteria > Bacteroidota > Phocaeicola)
Projected from a reference pathway through KEGG orthologs, so not all of it need apply to this organism.
Class: Metabolism > Amino acid metabolism

[Lysine biosynthesis, DAP aminotransferase pathway, aspartate => lysine (module M00527, complete in this genome)]
1) L-Aspartate => 4-Phospho-L-aspartate. ATP + L-Aspartate <=> ADP + 4-Phospho-L-aspartate (R00480, EC 2.7.2.4). Catalysed by aspartate kinase: GV66_17590, GV66_20555; bifunctional aspartokinase / homoserine dehydrogenase 1: GV66_10565.
2) 4-Phospho-L-aspartate => L-Aspartate 4-semialdehyde. L-Aspartate 4-semialdehyde + Orthophosphate + NADP+ <=> 4-Phospho-L-aspartate + NADPH + H+ (R02291, EC 1.2.1.11). Catalysed by aspartate-semialdehyde dehydrogenase: GV66_01190.
3) L-Aspartate 4-semialdehyde => (2S,4S)-4-Hydroxy-2,3,4,5-tetrahydrodipicolinate. L-Aspartate 4-semialdehyde + Pyruvate <=> (2S,4S)-4-Hydroxy-2,3,4,5-tetrahydrodipicolinate + H2O (R10147, EC 4.3.3.7). Catalysed by 4-hydroxy-tetrahydrodipicolinate synthase: GV66_17815.
4) (2S,4S)-4-Hydroxy-2,3,4,5-tetrahydrodipicolinate => 2,3,4,5-Tetrahydrodipicolinate. 2,3,4,5-Tetrahydrodipicolinate + NAD+ + H2O <=> (2S,4S)-4-Hydroxy-2,3,4,5-tetrahydrodipicolinate + NADH + H+ (R04198, EC 1.17.1.8). Catalysed by 4-hydroxy-tetrahydrodipicolinate reductase: GV66_05270. Alternatively: 2,3,4,5-Tetrahydrodipicolinate + NADP+ + H2O <=> (2S,4S)-4-Hydroxy-2,3,4,5-tetrahydrodipicolinate + NADPH + H+ (R04199, EC 1.17.1.8). Catalysed by 4-hydroxy-tetrahydrodipicolinate reductase: GV66_05270.
5) 2,3,4,5-Tetrahydrodipicolinate <=> LL-2,6-Diaminoheptanedioate. LL-2,6-Diaminoheptanedioate + 2-Oxoglutarate <=> 2,3,4,5-Tetrahydrodipicolinate + L-Glutamate + H2O (R07613, EC 2.6.1.83). Catalysed by LL-diaminopimelate aminotransferase: GV66_10635, GV66_15230.
6) LL-2,6-Diaminoheptanedioate <=> meso-2,6-Diaminoheptanedioate (R02735, EC 5.1.1.7). Catalysed by diaminopimelate epimerase: GV66_15235.
7) meso-2,6-Diaminoheptanedioate => L-Lysine. meso-2,6-Diaminoheptanedioate <=> L-Lysine + CO2 (R00451, EC 4.1.1.20). Catalysed by diaminopimelate decarboxylase: GV66_20560, GV66_21485.

[Further reactions]
* N-Succinyl-2-L-amino-6-oxoheptanedioate <=> N-Succinyl-LL-2,6-diaminoheptanedioate. N-Succinyl-LL-2,6-diaminoheptanedioate + 2-Oxoglutarate <=> N-Succinyl-2-L-amino-6-oxoheptanedioate + L-Glutamate (R04475, EC 2.6.1.17). Catalysed by acetylornithine/N-succinyldiaminopimelate aminotransferase: GV66_03125.
* L-2-Amino-6-oxoheptanedioate <=> meso-2,6-Diaminoheptanedioate. meso-2,6-Diaminoheptanedioate + NADP+ + H2O <=> L-2-Amino-6-oxoheptanedioate + Ammonia + NADPH + H+ (R02755, EC 1.4.1.16). Catalysed by diaminopimelate dehydrogenase: GV66_08595.
* meso-2,6-Diaminoheptanedioate => UDP-N-acetylmuramoyl-L-alanyl-gamma-D-glutamyl-meso-2,6-diaminopimelate. ATP + UDP-N-acetylmuramoyl-L-alanyl-D-glutamate + meso-2,6-Diaminoheptanedioate <=> ADP + Orthophosphate + UDP-N-acetylmuramoyl-L-alanyl-gamma-D-glutamyl-meso-2,6-diaminopimelate (R02788, EC 6.3.2.13). Catalysed by UDP-N-acetylmuramoyl-L-alanyl-D-glutamate--2,6-diaminopimelate ligase: GV66_04365.
* UDP-N-acetylmuramoyl-L-alanyl-gamma-D-glutamyl-meso-2,6-diaminopimelate => UDP-N-acetylmuramoyl-L-alanyl-D-glutamyl-6-carboxy-L-lysyl-D-alanyl-D-alanine. ATP + UDP-N-acetylmuramoyl-L-alanyl-gamma-D-glutamyl-meso-2,6-diaminopimelate + D-Alanyl-D-alanine <=> ADP + Orthophosphate + UDP-N-acetylmuramoyl-L-alanyl-D-glutamyl-6-carboxy-L-lysyl-D-alanyl-D-alanine (R04617, EC 6.3.2.10). Catalysed by Alr-MurF fusion protein: GV66_08950; UDP-N-acetylmuramoyl-tripeptide--D-alanyl-D-alanine ligase: GV66_02775.
* L-Homoserine <=> L-Aspartate 4-semialdehyde. L-Homoserine + NAD+ <=> L-Aspartate 4-semialdehyde + NADH + H+ (R01773, EC 1.1.1.3). Catalysed by bifunctional aspartokinase / homoserine dehydrogenase 1: GV66_10565.
* L-Homoserine <=> L-Aspartate 4-semialdehyde. L-Homoserine + NADP+ <=> L-Aspartate 4-semialdehyde + NADPH + H+ (R01775, EC 1.1.1.3). Catalysed by bifunctional aspartokinase / homoserine dehydrogenase 1: GV66_10565.

[Compounds on the reference map, across all species]
Acetyl-CoA; 2-Oxoglutarate; L-Lysine; L-Aspartate; L-Homoserine; 2-Oxoadipate; L-Aspartate 4-semialdehyde; N6-(L-1,3-Dicarboxypropyl)-L-lysine; LL-2,6-Diaminoheptanedioate; meso-2,6-Diaminoheptanedioate; L-2-Aminoadipate; (R)-2-Hydroxybutane-1,2,4-tricarboxylate; 4-Phospho-L-aspartate; L-2-Amino-6-oxoheptanedioate; 2,3,4,5-Tetrahydrodipicolinate; (Z)-But-1-ene-1,2,4-tricarboxylate; L-2-Aminoadipate 6-semialdehyde; N6-Acetyl-LL-2,6-diaminoheptanedioate; N-Succinyl-LL-2,6-diaminoheptanedioate; N-Succinyl-2-L-amino-6-oxoheptanedioate; UDP-N-acetylmuramoyl-L-alanyl-gamma-D-glutamyl-meso-2,6-diaminopimelate; UDP-N-acetylmuramoyl-L-alanyl-D-glutamyl-6-carboxy-L-lysyl-D-alanyl-D-alanine; alpha-Aminoadipoyl-S-acyl enzyme; N-Acetyl-L-2-amino-6-oxopimelate; L-2-Aminoadipate adenylate; Homoisocitrate; L-Pyrrolysine; LysW-gamma-L-alpha-aminoadipate; LysW-gamma-L-alpha-aminoadipyl 6-phosphate; LysW-gamma-L-alpha-aminoadipate 6-semialdehyde; LysW-gamma-L-lysine; (2S,4S)-4-Hydroxy-2,3,4,5-tetrahydrodipicolinate; (2R,3R)-3-Methylornithine; (2R,3R)-3-Methylornithinyl-N6-lysine; (2R,3R)-3-Methylglutamyl-5-semialdehyde-N6-lysine

[Modules complete in this genome]
* Lysine biosynthesis, DAP dehydrogenase pathway, aspartate => lysine (M00526)
* Lysine biosynthesis, DAP aminotransferase pathway, aspartate => lysine (M00527)

[Related pathways]
* Glycolysis / Gluconeogenesis; Citrate cycle (TCA cycle); Alanine, aspartate and glutamate metabolism; Glycine, serine and threonine metabolism; Lysine degradation; Peptidoglycan biosynthesis; Pyruvate metabolism
